One subsystem of L_lactis_310 (DriesClose/Validation-PaRMMoSaHN), a genome-scale metabolic model of an organism or community that the file does not name: 15 reactions and 1 gene.

- H2O + NAD → 2 H+ + AMP + Nicotinamide ribonucleotide in the cytosol. NAD+ phosphohydrolase (EC 3.6.1.23, 3.6.1.9, 3.6.1.19), encoded by MAHDIM_01495.
- H2O + FAD → 2 H+ + AMP + FMN in the cytosol. FAD nucleotidohydrolase (EC 3.6.1.23, 3.6.1.9, 3.6.1.19), encoded by MAHDIM_01495.
- H2O + UDP-glucose → 2 H+ + UMP + Glucose-1-phosphate in the cytosol. UDP-glucose glucophosphohydrolase (EC 3.6.1.23, 3.6.1.9, 3.6.1.19), encoded by MAHDIM_01495.
- H2O + GTP → PPi + 2 H+ + GMP in the cytosol. GTP diphosphohydrolase (diphosphate-forming) (EC 3.6.1.23, 3.6.1.9, 3.6.1.19), encoded by MAHDIM_01495.
- H2O + 3-phosphoadenylylsulfate → 2 H+ + Adenosine 3-5-bisphosphate + Sulfate in the cytosol. 3'-phosphoadenylyl-sulfate sulfohydrolase (EC 3.6.1.23, 3.6.1.9, 3.6.1.19), encoded by MAHDIM_01495.
- H2O + UTP → PPi + 2 H+ + UMP in the cytosol. Uridine triphosphate pyrophosphohydrolase (EC 3.6.1.23, 3.6.1.9, 3.6.1.19), encoded by MAHDIM_01495.
- H2O + ITP → PPi + 2 H+ + IMP in the cytosol. Inosine 5'-triphosphate pyrophosphohydrolase (EC 3.6.1.23, 3.6.1.9, 3.6.1.19), encoded by MAHDIM_01495.
- H2O + dGTP → PPi + 2 H+ + dGMP in the cytosol. 2'-Deoxyguanosine 5'-triphosphate diphosphohydrolase (EC 3.6.1.23, 3.6.1.9, 3.6.1.19), encoded by MAHDIM_01495.
- H2O + dUTP → PPi + 2 H+ + dUMP in the cytosol. dUTP nucleotidohydrolase (EC 3.6.1.23, 3.6.1.9, 3.6.1.19), encoded by MAHDIM_01495.
- H2O + XTP → PPi + 2 H+ + XMP in the cytosol. XTP pyrophosphohydrolase (EC 3.6.1.23, 3.6.1.9, 3.6.1.19), encoded by MAHDIM_01495.
- H2O + Deamido-NAD → 2 H+ + AMP + Nicotinate ribonucleotide in the cytosol. Deamino-NAD+ nucleotidohydrolase (EC 3.6.1.23, 3.6.1.9, 3.6.1.19), encoded by MAHDIM_01495.
- H2O + Dephospho-CoA → 2 H+ + AMP + Phosphopantetheine in the cytosol. Dephospho-CoA nucleotidohydrolase (EC 3.6.1.23, 3.6.1.9, 3.6.1.19), encoded by MAHDIM_01495.
- H2O + dITP → PPi + 2 H+ + dIMP in the cytosol. 2'-Deoxyinosine-5'-triphosphate pyrophosphohydrolase (EC 3.6.1.23, 3.6.1.9, 3.6.1.19), encoded by MAHDIM_01495.
- H2O + Dinucleotide → 2 Mononucleotide in the cytosol. Dinucleotide nucleotidohydrolase (EC 3.6.1.23, 3.6.1.9, 3.6.1.19), encoded by MAHDIM_01495.
- H2O + 6-Thioinosine-5'-triphosphate → PPi + H+ + 6-Thioinosine 5'-monophosphate in the cytosol. inosine triphosphate pyrophosphatase (EC 3.6.1.23, 3.6.1.9, 3.6.1.19), encoded by MAHDIM_01495.

Subsystem: pyrimidine deoxyribonucleotides dephosphorylation